A KEGG organism pathway
Organism: Mycoplasma capricolum subsp. capripneumoniae 87001 (Prokaryotes > Bacteria > Mycoplasmatota > Mycoplasma)
The steps and any description are KEGG's general ones. This genome's genes are matched to them by orthology.

Reaction sequence 1 (genes listed for only part of it)
Step 1: L-Methionine => S-Adenosyl-L-methionine. Orthophosphate + Diphosphate + S-Adenosyl-L-methionine <=> ATP + L-Methionine + H2O (R00177, EC 2.5.1.6). Catalysed by S-adenosylmethionine synthetase: MCCG_0562.
Step 2: S-Adenosyl-L-methionine => S-Adenosyl-L-homocysteine. S-Adenosyl-L-methionine + DNA cytosine <=> S-Adenosyl-L-homocysteine + 5-Methylcytosine in DNA (R04858, EC 2.1.1.37). Catalysed by DNA (cytosine-5)-methyltransferase 1: MCCG_0257.
Step 3: S-Adenosyl-L-homocysteine => L-Homocysteine. Reaction R00192. No gene is listed for this step.
Step 4: L-Serine + L-Homocysteine => L-Cystathionine. Reaction R01290. No gene is listed for this step.

Further reactions
5'-Methylthioadenosine => 5-Methylthio-D-ribose. 5'-Methylthioadenosine + H2O <=> Adenine + 5-Methylthio-D-ribose (R01401, EC 3.2.2.9). Catalysed by adenosylhomocysteine nucleosidase: MCCG_0618.
L-Cystathionine => L-Homocysteine. L-Cystathionine + H2O <=> L-Homocysteine + Ammonia + Pyruvate (R01286, EC 4.4.1.13). Catalysed by cysteine-S-conjugate beta-lyase: MCCG_0838.
S-Adenosyl-L-homocysteine => S-Ribosyl-L-homocysteine. S-Adenosyl-L-homocysteine + H2O <=> S-Ribosyl-L-homocysteine + Adenine (R00194, EC 3.2.2.9). Catalysed by adenosylhomocysteine nucleosidase: MCCG_0618.
L-Cysteine <=> Pyruvate. L-Cysteine + H2O <=> Hydrogen sulfide + Pyruvate + Ammonia (R00782, EC 4.4.1.13). Catalysed by cysteine-S-conjugate beta-lyase: MCCG_0838.
Mercaptopyruvate => 3-Mercaptolactate. 3-Mercaptolactate + NAD+ <=> Mercaptopyruvate + NADH + H+ (R03104, EC 1.1.1.27). Catalysed by L-lactate dehydrogenase: MCCG_0521.
L-Cystine => Thiocysteine. L-Cystine + H2O <=> Pyruvate + Ammonia + Thiocysteine (R02408, EC 4.4.1.13). Catalysed by cysteine-S-conjugate beta-lyase: MCCG_0838.

Name of this pathway: Cysteine and methionine metabolism - Mycoplasma capricolum subsp. capripneumoniae 87001
KEGG pathway mcai00270
Class: Metabolism > Amino acid metabolism

Cysteine and methionine are sulfur-containing amino acids. Cysteine is synthesized from serine through different pathways in different organism groups. In bacteria and plants, cysteine is converted from serine (via acetylserine) by transfer of hydrogen sulfide. In animals, methionine-derived homocysteine is used as sulfur source and its condensation product with serine (cystathionine) is converted to cysteine. Cysteine is metabolized to pyruvate in multiple routes. Methionine is an essential amino acid, which animals cannot synthesize. In bacteria and plants, methionine is synthesized from aspartate. S-Adenosylmethionine (SAM), synthesized from methionine and ATP, is a methyl group donor in many important transfer reactions including DNA methylation for regulation of gene expression. SAM may also be used to regenerate methionine in the methionine salvage pathway.
